Pathway: Nitrogen cycle - Microbacterium terricola
KEGG pathway mtec01310
Organism: Microbacterium terricola (Prokaryotes > Bacteria > Actinomycetota > Microbacterium)
Projected from a reference pathway through KEGG orthologs, so not all of it need apply to this organism.
Only part of this genome's gene assignments is listed here.
Class: Pathway map

## Reactions
  Nitrite => Ammonia. Ammonia + 3 NAD+ + 2 H2O <=> Nitrite + 3 NADH + 3 H+ (R00787, EC 1.7.1.15). Catalysed by nitrite reductase (NADH) large subunit: nirB (OAU46_07040); nitrite reductase (NADH) small subunit: nirD (OAU46_07035).
